model_EMatrix_LB_no_low (opencobra/cobratoolbox): Reactions with no subsystem (part 7 of 85)
Organism: an organism or community that the file does not name
12155 reactions.

1191. b3545_tRNA_46_MODIF_1
   YggH_mono + amet + b3545_tRNA_3 <-> b3545_tRNA_3_YggH_mono_cplx

1192. b3545_tRNA_46_MODIF_2
   b3545_tRNA_3_YggH_mono_cplx -> YggH_mono_inact + S-Adenosyl-L-homocysteine + b3545_tRNA_4 + H+

1193. b3545_tRNA_54_MODIF_1
   TrmA_mono + amet + b3545_tRNA_4 <-> b3545_tRNA_4_TrmA_mono_cplx

1194. b3545_tRNA_54_MODIF_2
   b3545_tRNA_4_TrmA_mono_cplx -> TrmA_mono_inact + S-Adenosyl-L-homocysteine + b3545_tRNA_5 + H+

1195. b3545_tRNA_55_MODIF_1
   TruB_mono + b3545_tRNA_5 <-> b3545_tRNA_5_TruB_mono_cplx

1196. b3545_tRNA_55_MODIF_2
   b3545_tRNA_5_TruB_mono_cplx -> TruB_mono_inact + b3545_tRNA_6

1197. b3545_tRNA_8_MODIF_1
   IscS_dim_S-SH + ThiI_mono + ATP C10H12N5O13P3 + b3545_tRNA_6 + mg2 + Reduced thioredoxin <-> b3545_tRNA_6_ThiI_mono_cplx

1198. b3545_tRNA_8_MODIF_2
   b3545_tRNA_6_ThiI_mono_cplx -> IscS_dim_S-H + ThiI_mono_inact + AMP C10H12N5O7P + H+ + mg2 + Diphosphate + proK_tRNA + Oxidized thioredoxin

1199. b0743_tRNA_37_MODIF_1
   Up_tRNA_pos_37_t6A + ATP C10H12N5O13P3 + b0743_tRNA_4 + hco3 + mg2 + thr-L <-> b0743_tRNA_4_Up_tRNA_pos_37_t6A_cplx

1200. b0743_tRNA_37_MODIF_2
   b0743_tRNA_4_Up_tRNA_pos_37_t6A_cplx -> Up_tRNA_pos_37_t6A_inact + AMP C10H12N5O7P + b0743_tRNA_5 + H+ + H2O + mg2 + Diphosphate

1201. b0743_tRNA_39_MODIF_1
   TruA_dim + b0743_tRNA_5 <-> b0743_tRNA_5_TruA_dim_cplx

1202. b0743_tRNA_39_MODIF_2
   b0743_tRNA_5_TruA_dim_cplx -> TruA_dim_inact + b0743_tRNA_6

1203. b0743_tRNA_46_MODIF_1
   YggH_mono + amet + b0743_tRNA_6 <-> b0743_tRNA_6_YggH_mono_cplx

1204. b0743_tRNA_46_MODIF_2
   b0743_tRNA_6_YggH_mono_cplx -> YggH_mono_inact + S-Adenosyl-L-homocysteine + b0743_tRNA_7 + H+

1205. b0743_tRNA_47_MODIF_1
   AcpT_tRNA_pos_47_acp3U + amet + b0743_tRNA_7 <-> b0743_tRNA_7_AcpT_tRNA_pos_47_acp3U_cplx

1206. b0743_tRNA_47_MODIF_2
   b0743_tRNA_7_AcpT_tRNA_pos_47_acp3U_cplx -> 5mta + AcpT_tRNA_pos_47_acp3U_inact + b0743_tRNA_8 + H+

1207. b0743_tRNA_54_MODIF_1
   TrmA_mono + amet + b0743_tRNA_8 <-> b0743_tRNA_8_TrmA_mono_cplx

1208. b0743_tRNA_54_MODIF_2
   b0743_tRNA_8_TrmA_mono_cplx -> TrmA_mono_inact + S-Adenosyl-L-homocysteine + b0743_tRNA_9 + H+

1209. b0743_tRNA_55_MODIF_1
   TruB_mono + b0743_tRNA_9 <-> b0743_tRNA_9_TruB_mono_cplx

1210. b0743_tRNA_55_MODIF_2
   b0743_tRNA_9_TruB_mono_cplx -> TruB_mono_inact + lysT_tRNA

1211. b0743_tRNA_Mg_BIND
   b0743_RNA + 2 mg2 <-> b0743_tRNA_Mg2

1212. b0743_tRNA_16_MODIF_1
   Dus_gen + b0743_tRNA_Mg2 + H+ + Nicotinamide adenine dinucleotide phosphate - reduced <-> b0743_tRNA_Mg2_Dus_gen_cplx

1213. b0743_tRNA_16_MODIF_2
   b0743_tRNA_Mg2_Dus_gen_cplx -> Dus_gen_inact + b0743_tRNA_1 + Nicotinamide adenine dinucleotide phosphate

1214. b0743_tRNA_17_MODIF_1
   Dus_gen + b0743_tRNA_1 + H+ + Nicotinamide adenine dinucleotide phosphate - reduced <-> b0743_tRNA_1_Dus_gen_cplx

1215. b0743_tRNA_17_MODIF_2
   b0743_tRNA_1_Dus_gen_cplx -> Dus_gen_inact + b0743_tRNA_2 + Nicotinamide adenine dinucleotide phosphate

1216. b0743_tRNA_20_MODIF_1
   Dus_gen + b0743_tRNA_2 + H+ + Nicotinamide adenine dinucleotide phosphate - reduced <-> b0743_tRNA_2_Dus_gen_cplx

1217. b0743_tRNA_20_MODIF_2
   b0743_tRNA_2_Dus_gen_cplx -> Dus_gen_inact + b0743_tRNA_3 + Nicotinamide adenine dinucleotide phosphate

1218. b0744_tRNA_Mg_BIND
   b0744_RNA + 2 mg2 <-> b0744_tRNA_Mg2

1219. b0744_tRNA_17_MODIF_1
   Dus_gen + b0744_tRNA_Mg2 + H+ + Nicotinamide adenine dinucleotide phosphate - reduced <-> b0744_tRNA_Mg2_Dus_gen_cplx

1220. b0744_tRNA_17_MODIF_2
   b0744_tRNA_Mg2_Dus_gen_cplx -> Dus_gen_inact + b0744_tRNA_1 + Nicotinamide adenine dinucleotide phosphate

1221. b0745_tRNA_37_MODIF_1
   Up_tRNA_pos_37_t6A + ATP C10H12N5O13P3 + b0745_tRNA_4 + hco3 + mg2 + thr-L <-> b0745_tRNA_4_Up_tRNA_pos_37_t6A_cplx

1222. b0745_tRNA_37_MODIF_2
   b0745_tRNA_4_Up_tRNA_pos_37_t6A_cplx -> Up_tRNA_pos_37_t6A_inact + AMP C10H12N5O7P + b0745_tRNA_5 + H+ + H2O + mg2 + Diphosphate

1223. b0745_tRNA_39_MODIF_1
   TruA_dim + b0745_tRNA_5 <-> b0745_tRNA_5_TruA_dim_cplx

1224. b0745_tRNA_39_MODIF_2
   b0745_tRNA_5_TruA_dim_cplx -> TruA_dim_inact + b0745_tRNA_6

1225. b0745_tRNA_46_MODIF_1
   YggH_mono + amet + b0745_tRNA_6 <-> b0745_tRNA_6_YggH_mono_cplx

1226. b0745_tRNA_46_MODIF_2
   b0745_tRNA_6_YggH_mono_cplx -> YggH_mono_inact + S-Adenosyl-L-homocysteine + b0745_tRNA_7 + H+

1227. b0745_tRNA_47_MODIF_1
   AcpT_tRNA_pos_47_acp3U + amet + b0745_tRNA_7 <-> b0745_tRNA_7_AcpT_tRNA_pos_47_acp3U_cplx

1228. b0745_tRNA_47_MODIF_2
   b0745_tRNA_7_AcpT_tRNA_pos_47_acp3U_cplx -> 5mta + AcpT_tRNA_pos_47_acp3U_inact + b0745_tRNA_8 + H+

1229. b0745_tRNA_54_MODIF_1
   TrmA_mono + amet + b0745_tRNA_8 <-> b0745_tRNA_8_TrmA_mono_cplx

1230. b0745_tRNA_54_MODIF_2
   b0745_tRNA_8_TrmA_mono_cplx -> TrmA_mono_inact + S-Adenosyl-L-homocysteine + b0745_tRNA_9 + H+

1231. b0745_tRNA_55_MODIF_1
   TruB_mono + b0745_tRNA_9 <-> b0745_tRNA_9_TruB_mono_cplx

1232. b0745_tRNA_55_MODIF_2
   b0745_tRNA_9_TruB_mono_cplx -> TruB_mono_inact + lysW_tRNA

1233. lysW_to_lys1
   lysW_tRNA -> lys1_tRNA

1234. b0745_tRNA_37_MODIF_1_Se
   Up_tRNA_pos_37_t6A + ATP C10H12N5O13P3 + b0745_tRNA_4_Se + hco3 + mg2 + thr-L <-> b0745_tRNA_4_Se_Up_tRNA_pos_37_t6A_cplx

1235. b0745_tRNA_37_MODIF_2_Se
   b0745_tRNA_4_Se_Up_tRNA_pos_37_t6A_cplx -> Up_tRNA_pos_37_t6A_inact + AMP C10H12N5O7P + b0745_tRNA_5_Se + H+ + H2O + mg2 + Diphosphate

1236. b0745_tRNA_39_MODIF_1_Se
   TruA_dim + b0745_tRNA_5_Se <-> b0745_tRNA_5_Se_TruA_dim_cplx

1237. b0745_tRNA_39_MODIF_2_Se
   b0745_tRNA_5_Se_TruA_dim_cplx -> TruA_dim_inact + b0745_tRNA_6_Se

1238. b0745_tRNA_46_MODIF_1_Se
   YggH_mono + amet + b0745_tRNA_6_Se <-> b0745_tRNA_6_Se_YggH_mono_cplx

1239. b0745_tRNA_46_MODIF_2_Se
   b0745_tRNA_6_Se_YggH_mono_cplx -> YggH_mono_inact + S-Adenosyl-L-homocysteine + b0745_tRNA_7_Se + H+

1240. b0745_tRNA_47_MODIF_1_Se
   AcpT_tRNA_pos_47_acp3U + amet + b0745_tRNA_7_Se <-> b0745_tRNA_7_Se_AcpT_tRNA_pos_47_acp3U_cplx

1241. b0745_tRNA_47_MODIF_2_Se
   b0745_tRNA_7_Se_AcpT_tRNA_pos_47_acp3U_cplx -> 5mta + AcpT_tRNA_pos_47_acp3U_inact + b0745_tRNA_8_Se + H+

1242. b0745_tRNA_54_MODIF_1_Se
   TrmA_mono + amet + b0745_tRNA_8_Se <-> b0745_tRNA_8_Se_TrmA_mono_cplx

1243. b0745_tRNA_54_MODIF_2_Se
   b0745_tRNA_8_Se_TrmA_mono_cplx -> TrmA_mono_inact + S-Adenosyl-L-homocysteine + b0745_tRNA_9_Se + H+

1244. b0745_tRNA_55_MODIF_1_Se
   TruB_mono + b0745_tRNA_9_Se <-> b0745_tRNA_9_Se_TruB_mono_cplx

1245. b0745_tRNA_55_MODIF_2_Se
   b0745_tRNA_9_Se_TruB_mono_cplx -> TruB_mono_inact + lysW_tRNA_Se

1246. TEMP_lysW_tRNA
   lysW_tRNA_Se -> lysW_tRNA

1247. b0745_tRNA_Mg_BIND
   b0745_RNA + 2 mg2 <-> b0745_tRNA_Mg2

1248. b0745_tRNA_16_MODIF_1
   Dus_gen + b0745_tRNA_Mg2 + H+ + Nicotinamide adenine dinucleotide phosphate - reduced <-> b0745_tRNA_Mg2_Dus_gen_cplx

1249. b0745_tRNA_16_MODIF_2
   b0745_tRNA_Mg2_Dus_gen_cplx -> Dus_gen_inact + b0745_tRNA_1 + Nicotinamide adenine dinucleotide phosphate

1250. b0745_tRNA_17_MODIF_1
   Dus_gen + b0745_tRNA_1 + H+ + Nicotinamide adenine dinucleotide phosphate - reduced <-> b0745_tRNA_1_Dus_gen_cplx

1251. b0745_tRNA_17_MODIF_2
   b0745_tRNA_1_Dus_gen_cplx -> Dus_gen_inact + b0745_tRNA_2 + Nicotinamide adenine dinucleotide phosphate

1252. b0745_tRNA_20_MODIF_1
   Dus_gen + b0745_tRNA_2 + H+ + Nicotinamide adenine dinucleotide phosphate - reduced <-> b0745_tRNA_2_Dus_gen_cplx

1253. b0745_tRNA_20_MODIF_2
   b0745_tRNA_2_Dus_gen_cplx -> Dus_gen_inact + b0745_tRNA_3 + Nicotinamide adenine dinucleotide phosphate

1254. b0746_tRNA_8_MODIF_1
   IscS_dim_S-SH + ThiI_mono + ATP C10H12N5O13P3 + b0746_tRNA_6 + mg2 + Reduced thioredoxin <-> b0746_tRNA_6_ThiI_mono_cplx

1255. b0746_tRNA_8_MODIF_2
   b0746_tRNA_6_ThiI_mono_cplx -> IscS_dim_S-H + ThiI_mono_inact + AMP C10H12N5O7P + H+ + mg2 + Diphosphate + Oxidized thioredoxin + valZ_tRNA

1256. b0746_tRNA_Mg_BIND
   b0746_RNA + 2 mg2 <-> b0746_tRNA_Mg2

1257. b0746_tRNA_17_MODIF_1
   Dus_gen + b0746_tRNA_Mg2 + H+ + Nicotinamide adenine dinucleotide phosphate - reduced <-> b0746_tRNA_Mg2_Dus_gen_cplx

1258. b0746_tRNA_17_MODIF_2
   b0746_tRNA_Mg2_Dus_gen_cplx -> Dus_gen_inact + b0746_tRNA_1 + Nicotinamide adenine dinucleotide phosphate

1259. b0747_tRNA_37_MODIF_1
   Up_tRNA_pos_37_t6A + ATP C10H12N5O13P3 + b0747_tRNA_4 + hco3 + mg2 + thr-L <-> b0747_tRNA_4_Up_tRNA_pos_37_t6A_cplx

1260. b0747_tRNA_37_MODIF_2
   b0747_tRNA_4_Up_tRNA_pos_37_t6A_cplx -> Up_tRNA_pos_37_t6A_inact + AMP C10H12N5O7P + b0747_tRNA_5 + H+ + H2O + mg2 + Diphosphate

1261. b0747_tRNA_39_MODIF_1
   TruA_dim + b0747_tRNA_5 <-> b0747_tRNA_5_TruA_dim_cplx

1262. b0747_tRNA_39_MODIF_2
   b0747_tRNA_5_TruA_dim_cplx -> TruA_dim_inact + b0747_tRNA_6

1263. b0747_tRNA_46_MODIF_1
   YggH_mono + amet + b0747_tRNA_6 <-> b0747_tRNA_6_YggH_mono_cplx

1264. b0747_tRNA_46_MODIF_2
   b0747_tRNA_6_YggH_mono_cplx -> YggH_mono_inact + S-Adenosyl-L-homocysteine + b0747_tRNA_7 + H+

1265. b0747_tRNA_47_MODIF_1
   AcpT_tRNA_pos_47_acp3U + amet + b0747_tRNA_7 <-> b0747_tRNA_7_AcpT_tRNA_pos_47_acp3U_cplx

1266. b0747_tRNA_47_MODIF_2
   b0747_tRNA_7_AcpT_tRNA_pos_47_acp3U_cplx -> 5mta + AcpT_tRNA_pos_47_acp3U_inact + b0747_tRNA_8 + H+

1267. b0747_tRNA_54_MODIF_1
   TrmA_mono + amet + b0747_tRNA_8 <-> b0747_tRNA_8_TrmA_mono_cplx

1268. b0747_tRNA_54_MODIF_2
   b0747_tRNA_8_TrmA_mono_cplx -> TrmA_mono_inact + S-Adenosyl-L-homocysteine + b0747_tRNA_9 + H+

1269. b0747_tRNA_55_MODIF_1
   TruB_mono + b0747_tRNA_9 <-> b0747_tRNA_9_TruB_mono_cplx

1270. b0747_tRNA_55_MODIF_2
   b0747_tRNA_9_TruB_mono_cplx -> TruB_mono_inact + lysY_tRNA

1271. lysY_to_lys1
   lysY_tRNA -> lys1_tRNA

1272. b0747_tRNA_37_MODIF_1_Se
   Up_tRNA_pos_37_t6A + ATP C10H12N5O13P3 + b0747_tRNA_4_Se + hco3 + mg2 + thr-L <-> b0747_tRNA_4_Se_Up_tRNA_pos_37_t6A_cplx

1273. b0747_tRNA_37_MODIF_2_Se
   b0747_tRNA_4_Se_Up_tRNA_pos_37_t6A_cplx -> Up_tRNA_pos_37_t6A_inact + AMP C10H12N5O7P + b0747_tRNA_5_Se + H+ + H2O + mg2 + Diphosphate

1274. b0747_tRNA_39_MODIF_1_Se
   TruA_dim + b0747_tRNA_5_Se <-> b0747_tRNA_5_Se_TruA_dim_cplx

1275. b0747_tRNA_39_MODIF_2_Se
   b0747_tRNA_5_Se_TruA_dim_cplx -> TruA_dim_inact + b0747_tRNA_6_Se

1276. b0747_tRNA_46_MODIF_1_Se
   YggH_mono + amet + b0747_tRNA_6_Se <-> b0747_tRNA_6_Se_YggH_mono_cplx

1277. b0747_tRNA_46_MODIF_2_Se
   b0747_tRNA_6_Se_YggH_mono_cplx -> YggH_mono_inact + S-Adenosyl-L-homocysteine + b0747_tRNA_7_Se + H+

1278. b0747_tRNA_47_MODIF_1_Se
   AcpT_tRNA_pos_47_acp3U + amet + b0747_tRNA_7_Se <-> b0747_tRNA_7_Se_AcpT_tRNA_pos_47_acp3U_cplx

1279. b0747_tRNA_47_MODIF_2_Se
   b0747_tRNA_7_Se_AcpT_tRNA_pos_47_acp3U_cplx -> 5mta + AcpT_tRNA_pos_47_acp3U_inact + b0747_tRNA_8_Se + H+

1280. b0747_tRNA_54_MODIF_1_Se
   TrmA_mono + amet + b0747_tRNA_8_Se <-> b0747_tRNA_8_Se_TrmA_mono_cplx

1281. b0747_tRNA_54_MODIF_2_Se
   b0747_tRNA_8_Se_TrmA_mono_cplx -> TrmA_mono_inact + S-Adenosyl-L-homocysteine + b0747_tRNA_9_Se + H+

1282. b0747_tRNA_55_MODIF_1_Se
   TruB_mono + b0747_tRNA_9_Se <-> b0747_tRNA_9_Se_TruB_mono_cplx

1283. b0747_tRNA_55_MODIF_2_Se
   b0747_tRNA_9_Se_TruB_mono_cplx -> TruB_mono_inact + lysY_tRNA_Se

1284. TEMP_lysY_tRNA
   lysY_tRNA_Se -> lysY_tRNA

1285. b0747_tRNA_Mg_BIND
   b0747_RNA + 2 mg2 <-> b0747_tRNA_Mg2

1286. b0747_tRNA_16_MODIF_1
   Dus_gen + b0747_tRNA_Mg2 + H+ + Nicotinamide adenine dinucleotide phosphate - reduced <-> b0747_tRNA_Mg2_Dus_gen_cplx

1287. b0747_tRNA_16_MODIF_2
   b0747_tRNA_Mg2_Dus_gen_cplx -> Dus_gen_inact + b0747_tRNA_1 + Nicotinamide adenine dinucleotide phosphate

1288. b0747_tRNA_17_MODIF_1
   Dus_gen + b0747_tRNA_1 + H+ + Nicotinamide adenine dinucleotide phosphate - reduced <-> b0747_tRNA_1_Dus_gen_cplx

1289. b0747_tRNA_17_MODIF_2
   b0747_tRNA_1_Dus_gen_cplx -> Dus_gen_inact + b0747_tRNA_2 + Nicotinamide adenine dinucleotide phosphate

1290. b0747_tRNA_20_MODIF_1
   Dus_gen + b0747_tRNA_2 + H+ + Nicotinamide adenine dinucleotide phosphate - reduced <-> b0747_tRNA_2_Dus_gen_cplx

1291. b0747_tRNA_20_MODIF_2
   b0747_tRNA_2_Dus_gen_cplx -> Dus_gen_inact + b0747_tRNA_3 + Nicotinamide adenine dinucleotide phosphate

1292. b0748_tRNA_37_MODIF_1
   Up_tRNA_pos_37_t6A + ATP C10H12N5O13P3 + b0748_tRNA_4 + hco3 + mg2 + thr-L <-> b0748_tRNA_4_Up_tRNA_pos_37_t6A_cplx

1293. b0748_tRNA_37_MODIF_2
   b0748_tRNA_4_Up_tRNA_pos_37_t6A_cplx -> Up_tRNA_pos_37_t6A_inact + AMP C10H12N5O7P + b0748_tRNA_5 + H+ + H2O + mg2 + Diphosphate

1294. b0748_tRNA_39_MODIF_1
   TruA_dim + b0748_tRNA_5 <-> b0748_tRNA_5_TruA_dim_cplx

1295. b0748_tRNA_39_MODIF_2
   b0748_tRNA_5_TruA_dim_cplx -> TruA_dim_inact + b0748_tRNA_6

1296. b0748_tRNA_46_MODIF_1
   YggH_mono + amet + b0748_tRNA_6 <-> b0748_tRNA_6_YggH_mono_cplx

1297. b0748_tRNA_46_MODIF_2
   b0748_tRNA_6_YggH_mono_cplx -> YggH_mono_inact + S-Adenosyl-L-homocysteine + b0748_tRNA_7 + H+

1298. b0748_tRNA_47_MODIF_1
   AcpT_tRNA_pos_47_acp3U + amet + b0748_tRNA_7 <-> b0748_tRNA_7_AcpT_tRNA_pos_47_acp3U_cplx

1299. b0748_tRNA_47_MODIF_2
   b0748_tRNA_7_AcpT_tRNA_pos_47_acp3U_cplx -> 5mta + AcpT_tRNA_pos_47_acp3U_inact + b0748_tRNA_8 + H+

1300. b0748_tRNA_54_MODIF_1
   TrmA_mono + amet + b0748_tRNA_8 <-> b0748_tRNA_8_TrmA_mono_cplx

1301. b0748_tRNA_54_MODIF_2
   b0748_tRNA_8_TrmA_mono_cplx -> TrmA_mono_inact + S-Adenosyl-L-homocysteine + b0748_tRNA_9 + H+

1302. b0748_tRNA_55_MODIF_1
   TruB_mono + b0748_tRNA_9 <-> b0748_tRNA_9_TruB_mono_cplx

1303. b0748_tRNA_55_MODIF_2
   b0748_tRNA_9_TruB_mono_cplx -> TruB_mono_inact + lysZ_tRNA

1304. lysZ_to_lys1
   lysZ_tRNA -> lys1_tRNA

1305. b0748_tRNA_37_MODIF_1_Se
   Up_tRNA_pos_37_t6A + ATP C10H12N5O13P3 + b0748_tRNA_4_Se + hco3 + mg2 + thr-L <-> b0748_tRNA_4_Se_Up_tRNA_pos_37_t6A_cplx

1306. b0748_tRNA_37_MODIF_2_Se
   b0748_tRNA_4_Se_Up_tRNA_pos_37_t6A_cplx -> Up_tRNA_pos_37_t6A_inact + AMP C10H12N5O7P + b0748_tRNA_5_Se + H+ + H2O + mg2 + Diphosphate

1307. b0748_tRNA_39_MODIF_1_Se
   TruA_dim + b0748_tRNA_5_Se <-> b0748_tRNA_5_Se_TruA_dim_cplx

1308. b0748_tRNA_39_MODIF_2_Se
   b0748_tRNA_5_Se_TruA_dim_cplx -> TruA_dim_inact + b0748_tRNA_6_Se

1309. b0748_tRNA_46_MODIF_1_Se
   YggH_mono + amet + b0748_tRNA_6_Se <-> b0748_tRNA_6_Se_YggH_mono_cplx

1310. b0748_tRNA_46_MODIF_2_Se
   b0748_tRNA_6_Se_YggH_mono_cplx -> YggH_mono_inact + S-Adenosyl-L-homocysteine + b0748_tRNA_7_Se + H+

1311. b0748_tRNA_47_MODIF_1_Se
   AcpT_tRNA_pos_47_acp3U + amet + b0748_tRNA_7_Se <-> b0748_tRNA_7_Se_AcpT_tRNA_pos_47_acp3U_cplx

1312. b0748_tRNA_47_MODIF_2_Se
   b0748_tRNA_7_Se_AcpT_tRNA_pos_47_acp3U_cplx -> 5mta + AcpT_tRNA_pos_47_acp3U_inact + b0748_tRNA_8_Se + H+

1313. b0748_tRNA_54_MODIF_1_Se
   TrmA_mono + amet + b0748_tRNA_8_Se <-> b0748_tRNA_8_Se_TrmA_mono_cplx

1314. b0748_tRNA_54_MODIF_2_Se
   b0748_tRNA_8_Se_TrmA_mono_cplx -> TrmA_mono_inact + S-Adenosyl-L-homocysteine + b0748_tRNA_9_Se + H+

1315. b0748_tRNA_55_MODIF_1_Se
   TruB_mono + b0748_tRNA_9_Se <-> b0748_tRNA_9_Se_TruB_mono_cplx

1316. b0748_tRNA_55_MODIF_2_Se
   b0748_tRNA_9_Se_TruB_mono_cplx -> TruB_mono_inact + lysZ_tRNA_Se

1317. TEMP_lysZ_tRNA
   lysZ_tRNA_Se -> lysZ_tRNA

1318. b0748_tRNA_Mg_BIND
   b0748_RNA + 2 mg2 <-> b0748_tRNA_Mg2

1319. b0748_tRNA_16_MODIF_1
   Dus_gen + b0748_tRNA_Mg2 + H+ + Nicotinamide adenine dinucleotide phosphate - reduced <-> b0748_tRNA_Mg2_Dus_gen_cplx

1320. b0748_tRNA_16_MODIF_2
   b0748_tRNA_Mg2_Dus_gen_cplx -> Dus_gen_inact + b0748_tRNA_1 + Nicotinamide adenine dinucleotide phosphate

1321. b0748_tRNA_17_MODIF_1
   Dus_gen + b0748_tRNA_1 + H+ + Nicotinamide adenine dinucleotide phosphate - reduced <-> b0748_tRNA_1_Dus_gen_cplx

1322. b0748_tRNA_17_MODIF_2
   b0748_tRNA_1_Dus_gen_cplx -> Dus_gen_inact + b0748_tRNA_2 + Nicotinamide adenine dinucleotide phosphate

1323. b0748_tRNA_20_MODIF_1
   Dus_gen + b0748_tRNA_2 + H+ + Nicotinamide adenine dinucleotide phosphate - reduced <-> b0748_tRNA_2_Dus_gen_cplx

1324. b0748_tRNA_20_MODIF_2
   b0748_tRNA_2_Dus_gen_cplx -> Dus_gen_inact + b0748_tRNA_3 + Nicotinamide adenine dinucleotide phosphate

1325. b0749_tRNA_37_MODIF_1
   Up_tRNA_pos_37_t6A + ATP C10H12N5O13P3 + b0749_tRNA_4 + hco3 + mg2 + thr-L <-> b0749_tRNA_4_Up_tRNA_pos_37_t6A_cplx

1326. b0749_tRNA_37_MODIF_2
   b0749_tRNA_4_Up_tRNA_pos_37_t6A_cplx -> Up_tRNA_pos_37_t6A_inact + AMP C10H12N5O7P + b0749_tRNA_5 + H+ + H2O + mg2 + Diphosphate

1327. b0749_tRNA_39_MODIF_1
   TruA_dim + b0749_tRNA_5 <-> b0749_tRNA_5_TruA_dim_cplx

1328. b0749_tRNA_39_MODIF_2
   b0749_tRNA_5_TruA_dim_cplx -> TruA_dim_inact + b0749_tRNA_6

1329. b0749_tRNA_46_MODIF_1
   YggH_mono + amet + b0749_tRNA_6 <-> b0749_tRNA_6_YggH_mono_cplx

1330. b0749_tRNA_46_MODIF_2
   b0749_tRNA_6_YggH_mono_cplx -> YggH_mono_inact + S-Adenosyl-L-homocysteine + b0749_tRNA_7 + H+

1331. b0749_tRNA_47_MODIF_1
   AcpT_tRNA_pos_47_acp3U + amet + b0749_tRNA_7 <-> b0749_tRNA_7_AcpT_tRNA_pos_47_acp3U_cplx

1332. b0749_tRNA_47_MODIF_2
   b0749_tRNA_7_AcpT_tRNA_pos_47_acp3U_cplx -> 5mta + AcpT_tRNA_pos_47_acp3U_inact + b0749_tRNA_8 + H+

1333. b0749_tRNA_54_MODIF_1
   TrmA_mono + amet + b0749_tRNA_8 <-> b0749_tRNA_8_TrmA_mono_cplx

1334. b0749_tRNA_54_MODIF_2
   b0749_tRNA_8_TrmA_mono_cplx -> TrmA_mono_inact + S-Adenosyl-L-homocysteine + b0749_tRNA_9 + H+

1335. b0749_tRNA_55_MODIF_1
   TruB_mono + b0749_tRNA_9 <-> b0749_tRNA_9_TruB_mono_cplx

1336. b0749_tRNA_55_MODIF_2
   b0749_tRNA_9_TruB_mono_cplx -> TruB_mono_inact + lysQ_tRNA

1337. lysQ_to_lys1
   lysQ_tRNA -> lys1_tRNA

1338. b0749_tRNA_37_MODIF_1_Se
   Up_tRNA_pos_37_t6A + ATP C10H12N5O13P3 + b0749_tRNA_4_Se + hco3 + mg2 + thr-L <-> b0749_tRNA_4_Se_Up_tRNA_pos_37_t6A_cplx

1339. b0749_tRNA_37_MODIF_2_Se
   b0749_tRNA_4_Se_Up_tRNA_pos_37_t6A_cplx -> Up_tRNA_pos_37_t6A_inact + AMP C10H12N5O7P + b0749_tRNA_5_Se + H+ + H2O + mg2 + Diphosphate

1340. b0749_tRNA_39_MODIF_1_Se
   TruA_dim + b0749_tRNA_5_Se <-> b0749_tRNA_5_Se_TruA_dim_cplx

1341. b0749_tRNA_39_MODIF_2_Se
   b0749_tRNA_5_Se_TruA_dim_cplx -> TruA_dim_inact + b0749_tRNA_6_Se

1342. b0749_tRNA_46_MODIF_1_Se
   YggH_mono + amet + b0749_tRNA_6_Se <-> b0749_tRNA_6_Se_YggH_mono_cplx

1343. b0749_tRNA_46_MODIF_2_Se
   b0749_tRNA_6_Se_YggH_mono_cplx -> YggH_mono_inact + S-Adenosyl-L-homocysteine + b0749_tRNA_7_Se + H+

1344. b0749_tRNA_47_MODIF_1_Se
   AcpT_tRNA_pos_47_acp3U + amet + b0749_tRNA_7_Se <-> b0749_tRNA_7_Se_AcpT_tRNA_pos_47_acp3U_cplx

1345. b0749_tRNA_47_MODIF_2_Se
   b0749_tRNA_7_Se_AcpT_tRNA_pos_47_acp3U_cplx -> 5mta + AcpT_tRNA_pos_47_acp3U_inact + b0749_tRNA_8_Se + H+

1346. b0749_tRNA_54_MODIF_1_Se
   TrmA_mono + amet + b0749_tRNA_8_Se <-> b0749_tRNA_8_Se_TrmA_mono_cplx

1347. b0749_tRNA_54_MODIF_2_Se
   b0749_tRNA_8_Se_TrmA_mono_cplx -> TrmA_mono_inact + S-Adenosyl-L-homocysteine + b0749_tRNA_9_Se + H+

1348. b0749_tRNA_55_MODIF_1_Se
   TruB_mono + b0749_tRNA_9_Se <-> b0749_tRNA_9_Se_TruB_mono_cplx

1349. b0749_tRNA_55_MODIF_2_Se
   b0749_tRNA_9_Se_TruB_mono_cplx -> TruB_mono_inact + lysQ_tRNA_Se

1350. TEMP_lysQ_tRNA
   lysQ_tRNA_Se -> lysQ_tRNA

1351. b0749_tRNA_Mg_BIND
   b0749_RNA + 2 mg2 <-> b0749_tRNA_Mg2

1352. b0749_tRNA_16_MODIF_1
   Dus_gen + b0749_tRNA_Mg2 + H+ + Nicotinamide adenine dinucleotide phosphate - reduced <-> b0749_tRNA_Mg2_Dus_gen_cplx

1353. b0749_tRNA_16_MODIF_2
   b0749_tRNA_Mg2_Dus_gen_cplx -> Dus_gen_inact + b0749_tRNA_1 + Nicotinamide adenine dinucleotide phosphate

1354. b0749_tRNA_17_MODIF_1
   Dus_gen + b0749_tRNA_1 + H+ + Nicotinamide adenine dinucleotide phosphate - reduced <-> b0749_tRNA_1_Dus_gen_cplx

1355. b0749_tRNA_17_MODIF_2
   b0749_tRNA_1_Dus_gen_cplx -> Dus_gen_inact + b0749_tRNA_2 + Nicotinamide adenine dinucleotide phosphate

1356. b0749_tRNA_20_MODIF_1
   Dus_gen + b0749_tRNA_2 + H+ + Nicotinamide adenine dinucleotide phosphate - reduced <-> b0749_tRNA_2_Dus_gen_cplx

1357. b0749_tRNA_20_MODIF_2
   b0749_tRNA_2_Dus_gen_cplx -> Dus_gen_inact + b0749_tRNA_3 + Nicotinamide adenine dinucleotide phosphate

1358. b0883_tRNA_Mg_BIND
   b0883_RNA + 2 mg2 <-> b0883_tRNA_Mg2

1359. b0883_tRNA_18_MODIF_1
   TrmH_dim + amet + b0883_tRNA_Mg2 <-> b0883_tRNA_Mg2_TrmH_dim_cplx

1360. b0883_tRNA_18_MODIF_2
   b0883_tRNA_Mg2_TrmH_dim_cplx -> TrmH_dim_inact + S-Adenosyl-L-homocysteine + b0883_tRNA_1 + H+

1361. b0883_tRNA_20A_MODIF_1
   Dus_gen + b0883_tRNA_1 + H+ + Nicotinamide adenine dinucleotide phosphate - reduced <-> b0883_tRNA_1_Dus_gen_cplx

1362. b0883_tRNA_20A_MODIF_2
   b0883_tRNA_1_Dus_gen_cplx -> Dus_gen_inact + b0883_tRNA_2 + Nicotinamide adenine dinucleotide phosphate

1363. b0883_tRNA_40_MODIF_1
   TruA_dim + b0883_tRNA_2 <-> b0883_tRNA_2_TruA_dim_cplx

1364. b0883_tRNA_40_MODIF_2
   b0883_tRNA_2_TruA_dim_cplx -> TruA_dim_inact + b0883_tRNA_3

1365. b0883_tRNA_54_MODIF_1
   TrmA_mono + amet + b0883_tRNA_3 <-> b0883_tRNA_3_TrmA_mono_cplx

1366. b0883_tRNA_54_MODIF_2
   b0883_tRNA_3_TrmA_mono_cplx -> TrmA_mono_inact + S-Adenosyl-L-homocysteine + b0883_tRNA_4 + H+

1367. b0883_tRNA_55_MODIF_1
   TruB_mono + b0883_tRNA_4 <-> b0883_tRNA_4_TruB_mono_cplx

1368. b0883_tRNA_55_MODIF_2
   b0883_tRNA_4_TruB_mono_cplx -> TruB_mono_inact + serW_tRNA

1369. serW_to_ser1
   serW_tRNA -> ser1_tRNA

1370. ser1_tRNA_CHARGa
   Ser_RS_2ser_2amp + 2 ser1_tRNA -> Ser_RS_dim_inact + 2 AMP C10H12N5O7P + 2 ser1_tRNA_ser

1371. Ser_RS_dim_RECYCL
   Ser_RS_dim_inact -> Ser_RS_dim

1372. SerS_RS_DIM
   2 SerS_mono <-> Ser_RS_dim

1373. Ser_RS_CHARGa
   Ser_RS_dim + 2 ATP C10H12N5O13P3 + 2 H2O + 2 ser-L -> Ser_RS_2ser_2amp + 2 H+ + 2 Diphosphate

1374. sec_tRNA_CHARG1a
   Ser_RS_2ser_2amp + 2 selC_tRNA -> Ser_RS_dim_inact + 2 AMP C10H12N5O7P + 2 sec_tRNA_ser

1375. sec_tRNA_CHARG2a
   SelA_deca + 5 sec_tRNA_ser -> 5_sec_tRNA_ser_SelA_deca_cplx + 5 H2O

1376. sec_tRNA_CHARG2b
   5_sec_tRNA_ser_SelA_deca_cplx + 5 H2O + 5 selnp -> SelA_deca_inact + 5 H+ + 5 Phosphate + 5 sec_tRNA_sec

1377. SelA_deca_RECYCL
   SelA_deca_inact -> SelA_deca

1378. SelA_FORM
   10 SelA_mono + 5 pydx5p <-> SelA_deca

1379. sec_tRNA_CHARG3a
   SelA_deca + 4 sec_tRNA_ser -> 4_sec_tRNA_ser_SelA_deca_cplx + 4 H2O

1380. sec_tRNA_CHARG3b
   4_sec_tRNA_ser_SelA_deca_cplx + 4 H2O + 4 selnp -> SelA_deca_inact + 4 H+ + 4 Phosphate + 4 sec_tRNA_sec

1381. TC_sec
   SelB_mono + GTP C10H12N5O14P3 + sec_tRNA_sec -> SelB.GTP.sec_tRNA

1382. sec_tRNA_CHARG4a
   SelA_deca + 3 sec_tRNA_ser -> 3_sec_tRNA_ser_SelA_deca_cplx + 3 H2O

1383. sec_tRNA_CHARG4b
   3_sec_tRNA_ser_SelA_deca_cplx + 3 H2O + 3 selnp -> SelA_deca_inact + 3 H+ + 3 Phosphate + 3 sec_tRNA_sec

1384. sec_tRNA_CHARG5a
   SelA_deca + 2 sec_tRNA_ser -> 2_sec_tRNA_ser_SelA_deca_cplx + 2 H2O

1385. sec_tRNA_CHARG5b
   2_sec_tRNA_ser_SelA_deca_cplx + 2 H2O + 2 selnp -> SelA_deca_inact + 2 H+ + 2 Phosphate + 2 sec_tRNA_sec

1386. sec_tRNA_CHARG6a
   SelA_deca + sec_tRNA_ser -> 1_sec_tRNA_ser_SelA_deca_cplx + H2O

1387. sec_tRNA_CHARG6b
   1_sec_tRNA_ser_SelA_deca_cplx + H2O + selnp -> SelA_deca_inact + H+ + Phosphate + sec_tRNA_sec

1388. ser2_tRNA_CHARGa
   Ser_RS_2ser_2amp + 2 ser2_tRNA -> Ser_RS_dim_inact + 2 AMP C10H12N5O7P + 2 ser2_tRNA_ser

1389. TC_ser2
   EF-Tu.GTP + ser2_tRNA_ser -> EF-Tu.GTP.ser2-tRNA

1390. tl_elo_b0049_1_rib1
   279 EF-G.GTP + 16 EF-Tu.GTP.ala1-tRNA + 8 EF-Tu.GTP.ala2-tRNA + 11 EF-Tu.GTP.arg1-tRNA + EF-Tu.GTP.argU-tRNA + 3 EF-Tu.GTP.argX-tRNA + 8 EF-Tu.GTP.asn1-tRNA + 20 EF-Tu.GTP.asp1-tRNA + 6 EF-Tu.GTP.cysT-tRNA + 5 EF-Tu.GTP.gln1-tRNA + 2 EF-Tu.GTP.gln2-tRNA + 18 EF-Tu.GTP.glu1-tRNA + 17 EF-Tu.GTP.gly1-tRNA + EF-Tu.GTP.glyT-tRNA + 5 EF-Tu.GTP.glyU-tRNA + 7 EF-Tu.GTP.hisR-tRNA + 8 EF-Tu.GTP.ile1-tRNA + EF-Tu.GTP.ile2-tRNA + 27 EF-Tu.GTP.leu1-tRNA + 3 EF-Tu.GTP.leu2-tRNA + 4 EF-Tu.GTP.leuU-tRNA + EF-Tu.GTP.leuW-tRNA + 2 EF-Tu.GTP.leuZ-tRNA + 13 EF-Tu.GTP.lys1-tRNA + 5 EF-Tu.GTP.met1-tRNA + 11 EF-Tu.GTP.phe1-tRNA + 11 EF-Tu.GTP.pro1-tRNA + 5 EF-Tu.GTP.pro2-tRNA + EF-Tu.GTP.proL-tRNA + 2 EF-Tu.GTP.proM-tRNA + 2 EF-Tu.GTP.ser1-tRNA + EF-Tu.GTP.ser2-tRNA + 5 EF-Tu.GTP.ser3-tRNA + EF-Tu.GTP.serT-tRNA + 5 EF-Tu.GTP.serV-tRNA + 7 EF-Tu.GTP.thr1-tRNA + 3 EF-Tu.GTP.thr3-tRNA + 3 EF-Tu.GTP.thrU-tRNA + 8 EF-Tu.GTP.trpT-tRNA + 9 EF-Tu.GTP.tyr1-tRNA + 8 EF-Tu.GTP.val1-tRNA + 3 EF-Tu.GTP.val2-tRNA + 2 EF-Tu.GTP.val3-tRNA + 1395 mg2 + rib_ini_b0049_1 -> rib_70_elo1_b0049_1_cplx

1391. tl_elo_b0049_1_rib2
   278 H2O + rib_70_elo1_b0049_1_cplx -> 278 EF-G.GDP + 278 EF-Tu.GDP + 16 ala1_tRNA + 8 ala2_tRNA + 11 arg1_tRNA + argU_tRNA + 3 argX_tRNA + 8 asn1_tRNA + 20 asp1_tRNA + 6 cysT_tRNA + fmet_tRNA + 5 gln1_tRNA + 2 gln2_tRNA + 18 glu1_tRNA + 17 gly1_tRNA + glyT_tRNA + 5 glyU_tRNA + 556 H+ + 7 hisR_tRNA + 8 ile1_tRNA + ile2_tRNA + 27 leu1_tRNA + 3 leu2_tRNA + 4 leuU_tRNA + leuW_tRNA + 2 leuZ_tRNA + 13 lys1_tRNA + 5 met1_tRNA + 1395 mg2 + 11 phe1_tRNA + 556 Phosphate + 11 pro1_tRNA + 5 pro2_tRNA + proL_tRNA + 2 proM_tRNA + rib_70_elo2_b0049_1_cplx + 2 ser1_tRNA + 5 ser3_tRNA + serT_tRNA + 5 serV_tRNA + 7 thr1_tRNA + 3 thr3_tRNA + 3 thrU_tRNA + 8 trpT_tRNA + 9 tyr1_tRNA + 8 val1_tRNA + 3 val2_tRNA + 2 val3_tRNA

1392. b0971_tRNA_8_MODIF_1
   IscS_dim_S-SH + ThiI_mono + ATP C10H12N5O13P3 + b0971_tRNA_8 + mg2 + Reduced thioredoxin <-> b0971_tRNA_8_ThiI_mono_cplx

1393. b0971_tRNA_8_MODIF_2
   b0971_tRNA_8_ThiI_mono_cplx -> IscS_dim_S-H + ThiI_mono_inact + AMP C10H12N5O7P + H+ + mg2 + Diphosphate + serT_tRNA + Oxidized thioredoxin

1394. b0971_tRNA_Mg_BIND
   b0971_RNA + 2 mg2 <-> b0971_tRNA_Mg2

1395. b0971_tRNA_18_MODIF_1
   TrmH_dim + amet + b0971_tRNA_Mg2 <-> b0971_tRNA_Mg2_TrmH_dim_cplx

1396. b0971_tRNA_18_MODIF_2
   b0971_tRNA_Mg2_TrmH_dim_cplx -> TrmH_dim_inact + S-Adenosyl-L-homocysteine + b0971_tRNA_1 + H+

1397. b0971_tRNA_20_MODIF_1
   Dus_gen + b0971_tRNA_1 + H+ + Nicotinamide adenine dinucleotide phosphate - reduced <-> b0971_tRNA_1_Dus_gen_cplx

1398. b0971_tRNA_20_MODIF_2
   b0971_tRNA_1_Dus_gen_cplx -> Dus_gen_inact + b0971_tRNA_2 + Nicotinamide adenine dinucleotide phosphate

1399. b0971_tRNA_20A_MODIF_1
   Dus_gen + b0971_tRNA_2 + H+ + Nicotinamide adenine dinucleotide phosphate - reduced <-> b0971_tRNA_2_Dus_gen_cplx

1400. b0971_tRNA_20A_MODIF_2
   b0971_tRNA_2_Dus_gen_cplx -> Dus_gen_inact + b0971_tRNA_3 + Nicotinamide adenine dinucleotide phosphate

1401. b1032_tRNA_Mg_BIND
   b1032_RNA + 2 mg2 <-> b1032_tRNA_Mg2

1402. b1032_tRNA_18_MODIF_1
   TrmH_dim + amet + b1032_tRNA_Mg2 <-> b1032_tRNA_Mg2_TrmH_dim_cplx

1403. b1032_tRNA_18_MODIF_2
   b1032_tRNA_Mg2_TrmH_dim_cplx -> TrmH_dim_inact + S-Adenosyl-L-homocysteine + b1032_tRNA_1 + H+

1404. b1032_tRNA_20A_MODIF_1
   Dus_gen + b1032_tRNA_1 + H+ + Nicotinamide adenine dinucleotide phosphate - reduced <-> b1032_tRNA_1_Dus_gen_cplx

1405. b1032_tRNA_20A_MODIF_2
   b1032_tRNA_1_Dus_gen_cplx -> Dus_gen_inact + b1032_tRNA_2 + Nicotinamide adenine dinucleotide phosphate

1406. b1032_tRNA_40_MODIF_1
   TruA_dim + b1032_tRNA_2 <-> b1032_tRNA_2_TruA_dim_cplx

1407. b1032_tRNA_40_MODIF_2
   b1032_tRNA_2_TruA_dim_cplx -> TruA_dim_inact + b1032_tRNA_3

1408. b1032_tRNA_54_MODIF_1
   TrmA_mono + amet + b1032_tRNA_3 <-> b1032_tRNA_3_TrmA_mono_cplx

1409. b1032_tRNA_54_MODIF_2
   b1032_tRNA_3_TrmA_mono_cplx -> TrmA_mono_inact + S-Adenosyl-L-homocysteine + b1032_tRNA_4 + H+

1410. b1032_tRNA_55_MODIF_1
   TruB_mono + b1032_tRNA_4 <-> b1032_tRNA_4_TruB_mono_cplx

1411. b1032_tRNA_55_MODIF_2
   b1032_tRNA_4_TruB_mono_cplx -> TruB_mono_inact + serX_tRNA

1412. serX_to_ser1
   serX_tRNA -> ser1_tRNA

1413. ser1_tRNA_CHARGb
   Ser_RS_ser_amp + ser1_tRNA -> Ser_RS_dim_inact + AMP C10H12N5O7P + ser1_tRNA_ser

1414. TC_ser1
   EF-Tu.GTP + ser1_tRNA_ser -> EF-Tu.GTP.ser1-tRNA

1415. tl_elo_b0049_8_rib1
   2232 EF-G.GTP + 128 EF-Tu.GTP.ala1-tRNA + 64 EF-Tu.GTP.ala2-tRNA + 88 EF-Tu.GTP.arg1-tRNA + 8 EF-Tu.GTP.argU-tRNA + 24 EF-Tu.GTP.argX-tRNA + 64 EF-Tu.GTP.asn1-tRNA + 160 EF-Tu.GTP.asp1-tRNA + 48 EF-Tu.GTP.cysT-tRNA + 40 EF-Tu.GTP.gln1-tRNA + 16 EF-Tu.GTP.gln2-tRNA + 144 EF-Tu.GTP.glu1-tRNA + 136 EF-Tu.GTP.gly1-tRNA + 8 EF-Tu.GTP.glyT-tRNA + 40 EF-Tu.GTP.glyU-tRNA + 56 EF-Tu.GTP.hisR-tRNA + 64 EF-Tu.GTP.ile1-tRNA + 8 EF-Tu.GTP.ile2-tRNA + 216 EF-Tu.GTP.leu1-tRNA + 24 EF-Tu.GTP.leu2-tRNA + 32 EF-Tu.GTP.leuU-tRNA + 8 EF-Tu.GTP.leuW-tRNA + 16 EF-Tu.GTP.leuZ-tRNA + 104 EF-Tu.GTP.lys1-tRNA + 40 EF-Tu.GTP.met1-tRNA + 88 EF-Tu.GTP.phe1-tRNA + 88 EF-Tu.GTP.pro1-tRNA + 40 EF-Tu.GTP.pro2-tRNA + 8 EF-Tu.GTP.proL-tRNA + 16 EF-Tu.GTP.proM-tRNA + 16 EF-Tu.GTP.ser1-tRNA + 8 EF-Tu.GTP.ser2-tRNA + 40 EF-Tu.GTP.ser3-tRNA + 8 EF-Tu.GTP.serT-tRNA + 40 EF-Tu.GTP.serV-tRNA + 56 EF-Tu.GTP.thr1-tRNA + 24 EF-Tu.GTP.thr3-tRNA + 24 EF-Tu.GTP.thrU-tRNA + 64 EF-Tu.GTP.trpT-tRNA + 72 EF-Tu.GTP.tyr1-tRNA + 64 EF-Tu.GTP.val1-tRNA + 24 EF-Tu.GTP.val2-tRNA + 16 EF-Tu.GTP.val3-tRNA + 11160 mg2 + rib_ini_b0049_8 -> rib_70_elo1_b0049_8_cplx

1416. tl_elo_b0049_8_rib2
   2224 H2O + rib_70_elo1_b0049_8_cplx -> 2224 EF-G.GDP + 2224 EF-Tu.GDP + 128 ala1_tRNA + 64 ala2_tRNA + 88 arg1_tRNA + 8 argU_tRNA + 24 argX_tRNA + 64 asn1_tRNA + 160 asp1_tRNA + 48 cysT_tRNA + 8 fmet_tRNA + 40 gln1_tRNA + 16 gln2_tRNA + 144 glu1_tRNA + 136 gly1_tRNA + 8 glyT_tRNA + 40 glyU_tRNA + 4448 H+ + 56 hisR_tRNA + 64 ile1_tRNA + 8 ile2_tRNA + 216 leu1_tRNA + 24 leu2_tRNA + 32 leuU_tRNA + 8 leuW_tRNA + 16 leuZ_tRNA + 104 lys1_tRNA + 40 met1_tRNA + 11160 mg2 + 88 phe1_tRNA + 4448 Phosphate + 88 pro1_tRNA + 40 pro2_tRNA + 8 proL_tRNA + 16 proM_tRNA + rib_70_elo2_b0049_8_cplx + 16 ser1_tRNA + 40 ser3_tRNA + 8 serT_tRNA + 40 serV_tRNA + 56 thr1_tRNA + 24 thr3_tRNA + 24 thrU_tRNA + 64 trpT_tRNA + 72 tyr1_tRNA + 64 val1_tRNA + 24 val2_tRNA + 16 val3_tRNA

1417. b1230_tRNA_8_MODIF_1
   IscS_dim_S-SH + ThiI_mono + ATP C10H12N5O13P3 + b1230_tRNA_6 + mg2 + Reduced thioredoxin <-> b1230_tRNA_6_ThiI_mono_cplx

1418. b1230_tRNA_8_MODIF_2
   b1230_tRNA_6_ThiI_mono_cplx -> IscS_dim_S-H + ThiI_mono_inact + AMP C10H12N5O7P + H+ + mg2 + Diphosphate + Oxidized thioredoxin + tyrV_tRNA

1419. b1230_tRNA_Mg_BIND
   b1230_RNA + 2 mg2 <-> b1230_tRNA_Mg2

1420. b1230_tRNA_18_MODIF_1
   TrmH_dim + amet + b1230_tRNA_Mg2 <-> b1230_tRNA_Mg2_TrmH_dim_cplx

1421. b1230_tRNA_18_MODIF_2
   b1230_tRNA_Mg2_TrmH_dim_cplx -> TrmH_dim_inact + S-Adenosyl-L-homocysteine + b1230_tRNA_1 + H+

1422. b1231_tRNA_8_MODIF_1
   IscS_dim_S-SH + ThiI_mono + ATP C10H12N5O13P3 + b1231_tRNA_6 + mg2 + Reduced thioredoxin <-> b1231_tRNA_6_ThiI_mono_cplx

1423. b1231_tRNA_8_MODIF_2
   b1231_tRNA_6_ThiI_mono_cplx -> IscS_dim_S-H + ThiI_mono_inact + AMP C10H12N5O7P + H+ + mg2 + Diphosphate + Oxidized thioredoxin + tyrT_tRNA

1424. b1231_tRNA_Mg_BIND
   b1231_RNA + 2 mg2 <-> b1231_tRNA_Mg2

1425. b1231_tRNA_18_MODIF_1
   TrmH_dim + amet + b1231_tRNA_Mg2 <-> b1231_tRNA_Mg2_TrmH_dim_cplx

1426. b1231_tRNA_18_MODIF_2
   b1231_tRNA_Mg2_TrmH_dim_cplx -> TrmH_dim_inact + S-Adenosyl-L-homocysteine + b1231_tRNA_1 + H+

1427. b1665_tRNA_8_MODIF_1
   IscS_dim_S-SH + ThiI_mono + ATP C10H12N5O13P3 + b1665_tRNA_8 + mg2 + Reduced thioredoxin <-> b1665_tRNA_8_ThiI_mono_cplx

1428. b1665_tRNA_8_MODIF_2
   b1665_tRNA_8_ThiI_mono_cplx -> IscS_dim_S-H + ThiI_mono_inact + AMP C10H12N5O7P + H+ + mg2 + Diphosphate + Oxidized thioredoxin + valV_tRNA

1429. b1665_tRNA_Mg_BIND
   b1665_RNA + 2 mg2 <-> b1665_tRNA_Mg2

1430. b1665_tRNA_16_MODIF_1
   Dus_gen + b1665_tRNA_Mg2 + H+ + Nicotinamide adenine dinucleotide phosphate - reduced <-> b1665_tRNA_Mg2_Dus_gen_cplx

1431. b1665_tRNA_16_MODIF_2
   b1665_tRNA_Mg2_Dus_gen_cplx -> Dus_gen_inact + b1665_tRNA_1 + Nicotinamide adenine dinucleotide phosphate

1432. b1665_tRNA_17_MODIF_1
   Dus_gen + b1665_tRNA_1 + H+ + Nicotinamide adenine dinucleotide phosphate - reduced <-> b1665_tRNA_1_Dus_gen_cplx

1433. b1665_tRNA_17_MODIF_2
   b1665_tRNA_1_Dus_gen_cplx -> Dus_gen_inact + b1665_tRNA_2 + Nicotinamide adenine dinucleotide phosphate

1434. b1665_tRNA_20_MODIF_1
   Dus_gen + b1665_tRNA_2 + H+ + Nicotinamide adenine dinucleotide phosphate - reduced <-> b1665_tRNA_2_Dus_gen_cplx

1435. b1665_tRNA_20_MODIF_2
   b1665_tRNA_2_Dus_gen_cplx -> Dus_gen_inact + b1665_tRNA_3 + Nicotinamide adenine dinucleotide phosphate

1436. b1665_tRNA_20A_MODIF_1
   Dus_gen + b1665_tRNA_3 + H+ + Nicotinamide adenine dinucleotide phosphate - reduced <-> b1665_tRNA_3_Dus_gen_cplx

1437. b1665_tRNA_20A_MODIF_2
   b1665_tRNA_3_Dus_gen_cplx -> Dus_gen_inact + b1665_tRNA_4 + Nicotinamide adenine dinucleotide phosphate

1438. b1665_tRNA_46_MODIF_1
   YggH_mono + amet + b1665_tRNA_4 <-> b1665_tRNA_4_YggH_mono_cplx

1439. b1665_tRNA_46_MODIF_2
   b1665_tRNA_4_YggH_mono_cplx -> YggH_mono_inact + S-Adenosyl-L-homocysteine + b1665_tRNA_5 + H+

1440. b1665_tRNA_47_MODIF_1
   AcpT_tRNA_pos_47_acp3U + amet + b1665_tRNA_5 <-> b1665_tRNA_5_AcpT_tRNA_pos_47_acp3U_cplx

1441. b1665_tRNA_47_MODIF_2
   b1665_tRNA_5_AcpT_tRNA_pos_47_acp3U_cplx -> 5mta + AcpT_tRNA_pos_47_acp3U_inact + b1665_tRNA_6 + H+

1442. b1665_tRNA_54_MODIF_1
   TrmA_mono + amet + b1665_tRNA_6 <-> b1665_tRNA_6_TrmA_mono_cplx

1443. b1665_tRNA_54_MODIF_2
   b1665_tRNA_6_TrmA_mono_cplx -> TrmA_mono_inact + S-Adenosyl-L-homocysteine + b1665_tRNA_7 + H+

1444. b1665_tRNA_55_MODIF_1
   TruB_mono + b1665_tRNA_7 <-> b1665_tRNA_7_TruB_mono_cplx

1445. b1665_tRNA_55_MODIF_2
   b1665_tRNA_7_TruB_mono_cplx -> TruB_mono_inact + b1665_tRNA_8

1446. b1666_tRNA_8_MODIF_1
   IscS_dim_S-SH + ThiI_mono + ATP C10H12N5O13P3 + b1666_tRNA_8 + mg2 + Reduced thioredoxin <-> b1666_tRNA_8_ThiI_mono_cplx

1447. b1666_tRNA_8_MODIF_2
   b1666_tRNA_8_ThiI_mono_cplx -> IscS_dim_S-H + ThiI_mono_inact + AMP C10H12N5O7P + H+ + mg2 + Diphosphate + Oxidized thioredoxin + valW_tRNA

1448. b1666_tRNA_Mg_BIND
   b1666_RNA + 2 mg2 <-> b1666_tRNA_Mg2

1449. b1666_tRNA_16_MODIF_1
   Dus_gen + b1666_tRNA_Mg2 + H+ + Nicotinamide adenine dinucleotide phosphate - reduced <-> b1666_tRNA_Mg2_Dus_gen_cplx

1450. b1666_tRNA_16_MODIF_2
   b1666_tRNA_Mg2_Dus_gen_cplx -> Dus_gen_inact + b1666_tRNA_1 + Nicotinamide adenine dinucleotide phosphate

1451. b1666_tRNA_17_MODIF_1
   Dus_gen + b1666_tRNA_1 + H+ + Nicotinamide adenine dinucleotide phosphate - reduced <-> b1666_tRNA_1_Dus_gen_cplx

1452. b1666_tRNA_17_MODIF_2
   b1666_tRNA_1_Dus_gen_cplx -> Dus_gen_inact + b1666_tRNA_2 + Nicotinamide adenine dinucleotide phosphate

1453. b1666_tRNA_20_MODIF_1
   Dus_gen + b1666_tRNA_2 + H+ + Nicotinamide adenine dinucleotide phosphate - reduced <-> b1666_tRNA_2_Dus_gen_cplx

1454. b1666_tRNA_20_MODIF_2
   b1666_tRNA_2_Dus_gen_cplx -> Dus_gen_inact + b1666_tRNA_3 + Nicotinamide adenine dinucleotide phosphate

1455. b1666_tRNA_20A_MODIF_1
   Dus_gen + b1666_tRNA_3 + H+ + Nicotinamide adenine dinucleotide phosphate - reduced <-> b1666_tRNA_3_Dus_gen_cplx

1456. b1666_tRNA_20A_MODIF_2
   b1666_tRNA_3_Dus_gen_cplx -> Dus_gen_inact + b1666_tRNA_4 + Nicotinamide adenine dinucleotide phosphate

1457. b1666_tRNA_46_MODIF_1
   YggH_mono + amet + b1666_tRNA_4 <-> b1666_tRNA_4_YggH_mono_cplx

1458. b1666_tRNA_46_MODIF_2
   b1666_tRNA_4_YggH_mono_cplx -> YggH_mono_inact + S-Adenosyl-L-homocysteine + b1666_tRNA_5 + H+

1459. b1666_tRNA_47_MODIF_1
   AcpT_tRNA_pos_47_acp3U + amet + b1666_tRNA_5 <-> b1666_tRNA_5_AcpT_tRNA_pos_47_acp3U_cplx

1460. b1666_tRNA_47_MODIF_2
   b1666_tRNA_5_AcpT_tRNA_pos_47_acp3U_cplx -> 5mta + AcpT_tRNA_pos_47_acp3U_inact + b1666_tRNA_6 + H+

1461. b1666_tRNA_54_MODIF_1
   TrmA_mono + amet + b1666_tRNA_6 <-> b1666_tRNA_6_TrmA_mono_cplx

1462. b1666_tRNA_54_MODIF_2
   b1666_tRNA_6_TrmA_mono_cplx -> TrmA_mono_inact + S-Adenosyl-L-homocysteine + b1666_tRNA_7 + H+

1463. b1666_tRNA_55_MODIF_1
   TruB_mono + b1666_tRNA_7 <-> b1666_tRNA_7_TruB_mono_cplx

1464. b1666_tRNA_55_MODIF_2
   b1666_tRNA_7_TruB_mono_cplx -> TruB_mono_inact + b1666_tRNA_8

1465. b1909_tRNA_8_MODIF_1
   IscS_dim_S-SH + ThiI_mono + ATP C10H12N5O13P3 + b1909_tRNA_8 + mg2 + Reduced thioredoxin <-> b1909_tRNA_8_ThiI_mono_cplx

1466. b1909_tRNA_8_MODIF_2
   b1909_tRNA_8_ThiI_mono_cplx -> IscS_dim_S-H + ThiI_mono_inact + AMP C10H12N5O7P + H+ + leuZ_tRNA + mg2 + Diphosphate + Oxidized thioredoxin

1467. b1909_tRNA_Mg_BIND
   b1909_RNA + 2 mg2 <-> b1909_tRNA_Mg2

1468. b1909_tRNA_16_MODIF_1
   Dus_gen + b1909_tRNA_Mg2 + H+ + Nicotinamide adenine dinucleotide phosphate - reduced <-> b1909_tRNA_Mg2_Dus_gen_cplx

1469. b1909_tRNA_16_MODIF_2
   b1909_tRNA_Mg2_Dus_gen_cplx -> Dus_gen_inact + b1909_tRNA_1 + Nicotinamide adenine dinucleotide phosphate

1470. b1909_tRNA_18_MODIF_1
   TrmH_dim + amet + b1909_tRNA_1 <-> b1909_tRNA_1_TrmH_dim_cplx

1471. b1909_tRNA_18_MODIF_2
   b1909_tRNA_1_TrmH_dim_cplx -> TrmH_dim_inact + S-Adenosyl-L-homocysteine + b1909_tRNA_2 + H+

1472. b1909_tRNA_20_MODIF_1
   Dus_gen + b1909_tRNA_2 + H+ + Nicotinamide adenine dinucleotide phosphate - reduced <-> b1909_tRNA_2_Dus_gen_cplx

1473. b1909_tRNA_20_MODIF_2
   b1909_tRNA_2_Dus_gen_cplx -> Dus_gen_inact + b1909_tRNA_3 + Nicotinamide adenine dinucleotide phosphate

1474. b1910_tRNA_8_MODIF_1
   IscS_dim_S-SH + ThiI_mono + ATP C10H12N5O13P3 + b1910_tRNA_7 + mg2 + Reduced thioredoxin <-> b1910_tRNA_7_ThiI_mono_cplx

1475. b1910_tRNA_8_MODIF_2
   b1910_tRNA_7_ThiI_mono_cplx -> IscS_dim_S-H + ThiI_mono_inact + AMP C10H12N5O7P + cysT_tRNA + H+ + mg2 + Diphosphate + Oxidized thioredoxin

1476. b1910_tRNA_Mg_BIND
   b1910_RNA + 2 mg2 <-> b1910_tRNA_Mg2

1477. b1910_tRNA_20_MODIF_1
   Dus_gen + b1910_tRNA_Mg2 + H+ + Nicotinamide adenine dinucleotide phosphate - reduced <-> b1910_tRNA_Mg2_Dus_gen_cplx

1478. b1910_tRNA_20_MODIF_2
   b1910_tRNA_Mg2_Dus_gen_cplx -> Dus_gen_inact + b1910_tRNA_1 + Nicotinamide adenine dinucleotide phosphate

1479. b1910_tRNA_21_MODIF_1
   Dus_gen + b1910_tRNA_1 + H+ + Nicotinamide adenine dinucleotide phosphate - reduced <-> b1910_tRNA_1_Dus_gen_cplx

1480. b1910_tRNA_21_MODIF_2
   b1910_tRNA_1_Dus_gen_cplx -> Dus_gen_inact + b1910_tRNA_2 + Nicotinamide adenine dinucleotide phosphate

1481. b1910_tRNA_32_MODIF_1
   RluA_mono + b1910_tRNA_2 <-> b1910_tRNA_2_RluA_mono_cplx

1482. b1910_tRNA_32_MODIF_2
   b1910_tRNA_2_RluA_mono_cplx -> RluA_mono_inact + b1910_tRNA_3

1483. b1910_tRNA_37_MODIF_1
   IscS_dim_S-SH + MiaA_dim + MiaB_mono + 2 amet + b1910_tRNA_3 + dmpp + Flavodoxin (reduced) - obsolete <-> b1910_tRNA_3_MiaA_dim-MiaB_mono_cplx

1484. b1910_tRNA_37_MODIF_2
   b1910_tRNA_3_MiaA_dim-MiaB_mono_cplx -> IscS_dim_S-H + MiaA_dim_inact + MiaB_mono_inact + S-Adenosyl-L-homocysteine + b1910_tRNA_4 + dad-5 + fldox + 2 H+ + met-L + Diphosphate

1485. b1910_tRNA_39_MODIF_1
   TruA_dim + b1910_tRNA_4 <-> b1910_tRNA_4_TruA_dim_cplx

1486. b1910_tRNA_39_MODIF_2
   b1910_tRNA_4_TruA_dim_cplx -> TruA_dim_inact + b1910_tRNA_5